Monobactam biosynthesis - Burkholderia thailandensis E264
KEGG pathway bte00261
Organism: Burkholderia thailandensis E264 (Prokaryotes > Bacteria > Betaproteobacteria > Burkholderia)
The steps and any description are KEGG's general ones. This genome's genes are matched to them by orthology.
Class: Metabolism > Biosynthesis of other secondary metabolites

Reactions:
- L-4-Hydroxyphenylglycine + L-Arginine + L-Serine => Nocardicin G. 5 ATP + 3 L-4-Hydroxyphenylglycine + L-Arginine + L-Serine + H2O <=> 5 AMP + 5 Diphosphate + Nocardicin G + L-4-Hydroxyphenylglycyl-L-arginine (R10880). Catalysed by MbtH protein: BTH_I2426.
- L-Aspartate => 4-Phospho-L-aspartate. ATP + L-Aspartate <=> ADP + 4-Phospho-L-aspartate (R00480, EC 2.7.2.4). Catalysed by aspartate kinase: BTH_I1945.
- Sulfate => Adenylyl sulfate. ATP + Sulfate <=> Diphosphate + Adenylyl sulfate (R00529, EC 2.7.7.4). Catalysed by sulfate adenylyltransferase subunit 1: BTH_I0818; sulfate adenylyltransferase subunit 2: BTH_I0817, BTH_I1968.
- Pyruvate + L-Aspartate 4-semialdehyde => (2S,4S)-4-Hydroxy-2,3,4,5-tetrahydrodipicolinate. L-Aspartate 4-semialdehyde + Pyruvate <=> (2S,4S)-4-Hydroxy-2,3,4,5-tetrahydrodipicolinate + H2O (R10147, EC 4.3.3.7). Catalysed by 4-hydroxy-tetrahydrodipicolinate synthase: dapA-1 (BTH_I0323), BTH_I0803, dapA-2 (BTH_I1906).
- (2S,4S)-4-Hydroxy-2,3,4,5-tetrahydrodipicolinate => 2,3,4,5-Tetrahydrodipicolinate. 2,3,4,5-Tetrahydrodipicolinate + NAD+ + H2O <=> (2S,4S)-4-Hydroxy-2,3,4,5-tetrahydrodipicolinate + NADH + H+ (R04198, EC 1.17.1.8). Catalysed by 4-hydroxy-tetrahydrodipicolinate reductase: dapB (BTH_I1208).
- (2S,4S)-4-Hydroxy-2,3,4,5-tetrahydrodipicolinate => 2,3,4,5-Tetrahydrodipicolinate. 2,3,4,5-Tetrahydrodipicolinate + NADP+ + H2O <=> (2S,4S)-4-Hydroxy-2,3,4,5-tetrahydrodipicolinate + NADPH + H+ (R04199, EC 1.17.1.8). Catalysed by 4-hydroxy-tetrahydrodipicolinate reductase: dapB.

Other genes on the map:
- asd (BTH_II0675): aspartate-semialdehyde dehydrogenase [K00133; EC 1.2.1.11]
